A KEGG organism pathway
Organism: Helicobacter pylori oki422 (Prokaryotes > Bacteria > Campylobacterota > Helicobacter)
Derived from the reference map by orthology, which does not show that the pathway is active here.

## Reactions
  Phenylpyruvate <=> L-Phenylalanine. L-Phenylalanine + 2-Oxoglutarate <=> Phenylpyruvate + L-Glutamate (R00694, EC 2.6.1.1). Catalysed by aspartate aminotransferase: HPOKI422_03665.
  D-Phenylalanine => Phenylpyruvate. D-Phenylalanine + H2O + Quinone <=> Phenylpyruvate + Ammonia + Hydroquinone (R01374, EC 1.4.5.1). Catalysed by D-amino-acid dehydrogenase: HPOKI422_04940.
  2-Phenylacetamide => Phenylacetic acid. 2-Phenylacetamide + H2O <=> Phenylacetic acid + Ammonia (R02540, EC 3.5.1.4). Catalysed by amidase: amiE (HPOKI422_01765).

Name of this pathway: Phenylalanine metabolism - Helicobacter pylori oki422
KEGG pathway hpyf00360
Class: Metabolism > Amino acid metabolism
